One subsystem of AGORA2 Escherichia coli Envira 10 1, a genome-scale metabolic model of Escherichia coli Envira 10 1, version 2.01: 26 reactions and 38 genes.

1. aconitase (half-reaction A, Citrate hydro-lyase), EC 4.2.1.3
   Citrate <-> cis-Aconitate + H2O  (cytosol)
   Genes: ECENVIRA101_RS02805 or (ECENVIRA101_RS09445 and ECENVIRA101_RS09445)
   MetaNetX MNXR443

2. aconitase (half-reaction B, Isocitrate hydro-lyase), EC 4.2.1.3
   cis-Aconitate + H2O <-> Isocitrate  (cytosol)
   Genes: ECENVIRA101_RS02805 or (ECENVIRA101_RS09445 and ECENVIRA101_RS09445)
   MetaNetX MNXR30609

3. isocitrate dehydrogenase NAD irreversible
   Isocitrate + NAD+ -> 2-Oxoglutarate + CO2 + NADH  (cytosol)

4. 2-oxoglutarate dehydrogenase, EC 1.2.4.2
   2-Oxoglutarate + H+ + Thiamine diphosphate -> 3-Carboxy-1-hydroxypropyl-ThPP + CO2  (cytosol)
   Genes: 1115998.3.1151_11.peg or 1115998.3.1152_12.peg or 1115998.3.579_13.peg
   MetaNetX MNXR70375

5. 3-Carboxy-1-hydroxypropyl-ThPP:lipoamide, EC 1.2.4.2
   3-Carboxy-1-hydroxypropyl-ThPP + lipoamide <-> S-Succinyldihydrolipoamide + Thiamine diphosphate  (cytosol)
   Genes: 1115998.3.1151_11.peg or 1115998.3.1152_12.peg or 1115998.3.579_13.peg
   MetaNetX MNXR79613

6. Isocitrate Dehydrogenase (NADP), EC 1.1.1.42
   Isocitrate + NADP+ -> 2-Oxoglutarate + CO2 + NADPH  (cytosol)
   Genes: 1115998.3.1710_7.peg

7. Isocitrate lyase, EC 4.1.3.1
   Isocitrate -> glyoxylate + Succinate  (cytosol)
   Genes: 1115998.3.5119_41.peg
   MetaNetX MNXR31733

8. succinate dehydrogenase
   FAD + Succinate -> FADH2 + Fumarate  (cytosol)

9. fumarate reductase, EC 1.3.99.1
   Fumarate + Menaquinol 8 -> Menaquinone 8 + Succinate  (cytosol)
   Genes: 1115998.3.5274_26.peg or 1115998.3.5275_24.peg
   MetaNetX MNXR26704

10. Malate dehydrogenase (menaquinone 8 as acceptor), EC 1.1.5.4
   L-malate + Menaquinone 8 -> Menaquinol 8 + Oxaloacetate  (cytosol)
   Genes: 1115998.3.3078_40.peg
   MetaNetX MNXR26688

11. Malate Dehydrogenase, EC 1.1.1.299, 1.1.1.37
   L-malate + NAD+ <-> H+ + NADH + Oxaloacetate  (cytosol)
   Genes: 1115998.3.1281_38.peg or 1115998.3.4288_38.peg
   Rhea 21435; KEGG R00342; MetaNetX MNXR101439

12. ITP oxaloacetate carboxy lyase adding ITP phosphoenolpyruvate forming, irreversible
   ITP(3-) + Oxaloacetate -> CO2 + IDP(3-) + Phosphoenolpyruvate  (cytosol)
   Genes: ECENVIRA101_RS23605

13. Oxaloacetate synthase, reversible, EC 2.3.3.1, 2.3.3.3, 4.1.3.7
   Citrate + CoA + H+ <-> Acetyl-CoA + H2O + Oxaloacetate  (cytosol)
   Genes: 1115998.3.1144.peg
   MetaNetX MNXR1298

14. phosphoenolpyruvate carboxykinase, EC 4.1.1.49
   ATP + Oxaloacetate -> ADP + CO2 + Phosphoenolpyruvate  (cytosol)
   Genes: ECENVIRA101_RS22185

15. succinate dehydrogenase (irreversible) (menaquinone8)
   Menaquinone 8 + Succinate -> Fumarate + Menaquinol 8  (cytosol)
   Genes: 1115998.3.1147_29.peg or 1115998.3.1148_33.peg

16. fumarate reductase, EC 1.3.99.1
   2-Demethylmenaquinol 8 + Fumarate -> 2-Demethylmenaquinone 8 + Succinate  (cytosol)
   Genes: 1115998.3.5274_26.peg or 1115998.3.5275_24.peg
   MetaNetX MNXR69006

17. succinate dehydrogenase (irreversible), EC 1.3.5.2
   Ubiquinone-8 + Succinate -> Fumarate + Ubiquinol-8  (cytosol)
   Genes: 1115998.3.1147_29.peg or 1115998.3.1148_33.peg
   MetaNetX MNXR69008

18. fumarate reductase, EC 1.3.99.1
   Fumarate + Ubiquinol-8 -> Ubiquinone-8 + Succinate  (cytosol)

19. succinyl-CoA synthetase (ADP-forming), EC 6.2.1.5
   ATP + CoA + Succinate <-> ADP + phosphate + Succinyl-CoA  (cytosol)
   Genes: 1115998.3.1153_21.peg or 1115998.3.1154_20.peg
   MetaNetX MNXR4958

20. succinyl-CoA:enzyme N6-(dihydrolipoyl)lysine S-succinyltransferase, irreversible
   dihydrolipoamide + Succinyl-CoA -> S-Succinyldihydrolipoamide + CoA  (cytosol)
   Genes: 1115998.3.1151_11.peg or 1115998.3.1152_12.peg or 1115998.3.579_13.peg

21. Fumarase, EC 4.2.1.2
   Fumarate + H2O <-> L-malate  (cytosol)
   Genes: 1115998.3.2441_36.peg or 1115998.3.2442_34.peg or 1115998.3.5239_34.peg or 1115998.3.5257_36.peg
   Rhea 12463; KEGG R01082; MetaNetX MNXR99705

22. (S)-Malate:FAD oxidoreductase, irreversible
   FAD + L-malate -> FADH2 + Oxaloacetate  (cytosol)
   Genes: WP_000758072.1 or ECENVIRA101_RS15355

23. Malate dehydrogenase (ubiquinone 8 as acceptor), EC 1.1.5.4
   L-malate + Ubiquinone-8 -> Oxaloacetate + Ubiquinol-8  (cytosol)
   Genes: 1115998.3.3078_40.peg
   MetaNetX MNXR69427

24. malic enzyme (NAD), EC 1.1.1.38
   L-malate + NAD+ -> CO2 + NADH + Pyruvate  (cytosol)
   Genes: ECENVIRA101_RS03570 or WP_000433475.1
   MetaNetX MNXR3470

25. Citrate Lyase, EC 4.1.3.6
   Citrate -> Acetate + Oxaloacetate  (cytosol)
   Genes: ECENVIRA101_RS10725 or ECENVIRA101_RS10720 or ECENVIRA101_RS10730
   Rhea 10763; KEGG R00362; MetaNetX MNXR96731

26. succinate dehyrdogenase, EC 1.3.99.1
   FADH2 + Ubiquinone-8 <-> FAD + Ubiquinol-8  (cytosol)
   Genes: ((ECENVIRA101_RS05635 or ECENVIRA101_RS26405) and (WP_000775540.1 or ECENVIRA101_RS26665 or ECENVIRA101_RS26410 or ECENVIRA101_RS05630)) or ECENVIRA101_RS05620 or ECENVIRA101_RS05625
   MetaNetX MNXR84240

Genes: 1115998.3.1151_11.peg, 1115998.3.1152_12.peg, 1115998.3.579_13.peg, ECENVIRA101_RS02805, ECENVIRA101_RS09445, ECENVIRA101_RS10725, ECENVIRA101_RS10720, ECENVIRA101_RS10730, 1115998.3.5274_26.peg, 1115998.3.5275_24.peg, 1115998.3.2441_36.peg, 1115998.3.2442_34.peg, 1115998.3.5239_34.peg, 1115998.3.5257_36.peg, 1115998.3.1710_7.peg, 1115998.3.5119_41.peg, WP_000758072.1, ECENVIRA101_RS15355, 1115998.3.1281_38.peg, 1115998.3.4288_38.peg, 1115998.3.3078_40.peg, ECENVIRA101_RS03570, WP_000433475.1, ECENVIRA101_RS23605, 1115998.3.1144.peg, ECENVIRA101_RS22185, ECENVIRA101_RS05635, ECENVIRA101_RS26405, WP_000775540.1, ECENVIRA101_RS26665, ECENVIRA101_RS26410, ECENVIRA101_RS05630, ECENVIRA101_RS05620, ECENVIRA101_RS05625, 1115998.3.1147_29.peg, 1115998.3.1148_33.peg, 1115998.3.1153_21.peg, 1115998.3.1154_20.peg

Subsystem: Citric acid cycle